# Degradation of aromatic compounds - Acetobacter pasteurianus IFO 3283-07
KEGG pathway apu01220
Organism: Acetobacter pasteurianus IFO 3283-07 (Prokaryotes > Bacteria > Alphaproteobacteria > Acetobacter)
The steps and any description are KEGG's general ones. This genome's genes are matched to them by orthology.
Class: Pathway map

Reactions
  epsilon-Caprolactone => 6-Hydroxyhexanoic acid. epsilon-Caprolactone + H2O <=> 6-Hydroxyhexanoic acid (R03751, EC 3.1.1.17). Catalysed by gluconolactonase: APA07_06170.
  1-Hydroxymethylnaphthalene => 1-Naphthaldehyde. 1-Hydroxymethylnaphthalene + NAD+ <=> 1-Naphthaldehyde + NADH + H+ (R06917, EC 1.1.1.1). Catalysed by S-(hydroxymethyl)glutathione dehydrogenase / alcohol dehydrogenase: APA07_12700; alcohol dehydrogenase, propanol-preferring: APA07_00250, APA07_08590.
  (2-Naphthyl)methanol => 2-Naphthaldehyde. (2-Naphthyl)methanol + NAD+ <=> 2-Naphthaldehyde + NADH + H+ (R06927, EC 1.1.1.1). Catalysed by S-(hydroxymethyl)glutathione dehydrogenase / alcohol dehydrogenase: APA07_12700; alcohol dehydrogenase, propanol-preferring: APA07_00250, APA07_08590.
